AGORA2 Rhizobium leguminosarum bv viciae WSM1481: Cell wall biosynthesis
Organism: Rhizobium leguminosarum bv viciae WSM1481
25 reactions and 25 genes.

1. Ethanolamine ammonia-lyase (ETHAAL), EC 4.3.1.7
   Ethanolamine → Acetaldehyde + Ammonium  (cytosol)
   Genes: RLEG19_RS0111885 or RLEG19_RS0111890

2. glucosamine-1-phosphate N-acetyltransferase (G1PACT), EC 2.3.1.157
   Acetyl-CoA + D-Glucosamine 1-phosphate → N-Acetyl-D-glucosamine 1-phosphate + Coenzyme A + proton  (cytosol)
   Genes: (RLEG19_RS0134600 or RLEG19_RS0101005) and (RLEG19_RS0101005 or RLEG19_RS0134600)

3. glutamine synthetase (uaaAgld) (GLNSP1), EC 6.3.1.2
   ATP + Ammonium + Undecaprenyl-diphospho-N-acetylmuramoyl-(N-acetylglucosamine)-L-alanyl-D-glutamyl-L-lysyl-D-alanyl-D-alanine → ADP + proton + hydrogenphosphate + Undecaprenyl-diphospho-N-acetylmuramoyl-(N-acetylglucosamine)-L-alanyl-D-glutaminyl-L-lysyl-D-alanyl-D-alanine  (cytosol)
   Genes: RLEG19_RS0131570 or RLEG19_RS0101060

4. Hexadecanoyl(palmitoyl)-glycerol-3-phosphate O-acyltransferase (HDG3PACT)
   Glycerol 3-phosphate + fa6coa,Iso-C16:0 CoA Isohexadecanoyl-CoA ⇌ 1-hexadecanoyl-sn-glycerol 3-phosphate + Coenzyme A  (cytosol)
   Genes: RLEG19_RS0123380 and RLEG19_RS0122800

5. phosphoglucosamine mutase (PGAMT), EC 5.4.2.10
   D-Glucosamine 1-phosphate ⇌ D-Glucosamine 6-phosphate  (cytosol)
   Genes: RLEG19_RS0109435

6. Stearoyl-glycerol-3-phosphate O-acyltransferase (SGAT)
   Glycerol 3-phosphate + Stearoyl-CoA (n-C18:0CoA) → 1-octadecanoyl-sn-glycerol 3-phosphate + Coenzyme A  (cytosol)
   Genes: RLEG19_RS0122800 and RLEG19_RS0123380

7. Tetradecanoyl-CoA(myristoyl)-glycerol-3-phosphate O-acyltransferase (TDG3PACT)
   Glycerol 3-phosphate + Tetradecanoyl-CoA (n-C14:0CoA) ⇌ 1-tetradecanoyl-sn-glycerol 3-phosphate + Coenzyme A  (cytosol)
   Genes: RLEG19_RS0122800 and RLEG19_RS0123380

8. DTDP-4-Dehydrorhamnose 3, 5-Epimerase (TDPDRE), EC 5.1.3.13
   dTDP-4-dehydro-6-deoxy-alpha-D-glucose(2-) → dTDP-4-dehydro-6-deoxy-L-mannose(2-)  (cytosol)
   Genes: RLEG19_RS0115060 or RLEG19_RS0122735

9. Teichoic acid D-alanine substituted export (TECAAE)
   Peptidoglycan polymer (n-1 subunits) + Prenol-45n teichoic acid-alanine substituted ⇌ glycerol teichoic acid (n=45), linked, D-ala substituted + Undecaprenyl phosphate  (cytosol)
   Genes: unknown gene and RLEG19_RS0118095

10. phospho-N-acetylmuramoyl-pentapeptide-transferase (gamma-glutamate) (PAPPT2), EC 2.7.8.13
   UDP-N-acetylmuramoyl-L-alanyl-gamma-D-glutamyl-L-lysyl-D-alanyl-D-alanine + Undecaprenyl phosphate → Undecaprenyl-diphospho-N-acetylmuramoyl-L-alanyl-gamma-D-glutamyl-L-lysyl-D-alanyl-D-alanine + UMP  (cytosol)
   Genes: RLEG19_RS0106010

11. UDP-N-acetylglucosamine-N-acetylmuramyl-(pentapeptide)pyrophosphoryl-undecaprenol N-acetylglucosamine transferase (UAGPT2), EC 2.4.1.227
   Undecaprenyl-diphospho-N-acetylmuramoyl-L-alanyl-gamma-D-glutamyl-L-lysyl-D-alanyl-D-alanine + UDP-N-acetyl-alpha-D-glucosamine(2-) → proton + Undecaprenyl-diphospho-N-acetylmuramoyl-(N-acetylglucosamine)-L-alanyl-gamma-D-glutamyl-L-lysyl-D-alanyl-D-alanine + UDP  (cytosol)
   Genes: RLEG19_RS0105995

12. glutamine synthetase (uaaGgla) (GLNSP2), EC 6.3.1.2
   ATP + Ammonium + Undecaprenyl-diphospho-N-acetylmuramoyl-(N-acetylglucosamine)-L-alanyl-gamma-D-glutamyl-L-lysyl-D-alanyl-D-alanine → ADP + proton + hydrogenphosphate + Undecaprenyl-diphospho-N-acetylmuramoyl-(N-acetylglucosamine)-L-alanyl-D-isoglutaminyl-L-lysyl-D-alanyl-D-alanine  (cytosol)
   Genes: RLEG19_RS0101060 or RLEG19_RS0131570

13. phospho-N-acetylmuramoyl-pentapeptide-transferase (meso-2,6-diaminopimelate) (PAPPT3), EC 2.7.8.13
   Undecaprenyl phosphate + UDP-N-acetylmuramoyl-L-alanyl-D-glutamyl-meso-2,6-diaminopimeloyl-D-alanyl-D-alanine → Undecaprenyl-diphospho-N-acetylmuramoyl-L-alanyl-D-glutamyl-meso-2,6-diaminopimeloyl-D-alanyl-D-alanine + UMP  (cytosol)
   Genes: RLEG19_RS0106010

14. UDP-N-acetylglucosamine-N-acetylmuramyl-(pentapeptide)pyrophosphoryl-undecaprenol N-acetylglucosamine transferase (UAGPT3), EC 2.4.1.227
   UDP-N-acetyl-alpha-D-glucosamine(2-) + Undecaprenyl-diphospho-N-acetylmuramoyl-L-alanyl-D-glutamyl-meso-2,6-diaminopimeloyl-D-alanyl-D-alanine → proton + Undecaprenyl-diphospho-N-acetylmuramoyl-(N-acetylglucosamine)-L-ala-D-glu-meso-2,6-diaminopimeloyl-D-ala-D-ala + UDP  (cytosol)
   Genes: RLEG19_RS0105995

15. glutamine synthetase (uaagmda) (GLNSP3), EC 6.3.1.2
   ATP + Ammonium + Undecaprenyl-diphospho-N-acetylmuramoyl-(N-acetylglucosamine)-L-ala-D-glu-meso-2,6-diaminopimeloyl-D-ala-D-ala → ADP + proton + hydrogenphosphate + Undecaprenyl-diphospho-N-acetylmuramoyl-(N-acetylglucosamine)-L-alanyl-D-glutaminyl-meso-2,6-diaminopimeloyl-D-alanyl-D-alanine  (cytosol)
   Genes: RLEG19_RS0101060 or RLEG19_RS0131570

16. Peptidoglycan subunit synthesis (PEPGLY)
   Peptidoglycan polymer (n-1 subunits) + proton + Undecaprenyl-diphospho-N-acetylmuramoyl-(N-acetylglucosamine)-L-ala-D-glu-meso-2,6-diaminopimeloyl-D-ala-D-ala → Peptidoglycan polymer (n subunits) + Carbon dioxide + Undecaprenyl diphosphate  (cytosol)
   Genes: RLEG19_RS0131145 or RLEG19_RS0121480 or RLEG19_RS0114595 or RLEG19_RS0133215 or RLEG19_RS0123420

17. undecaprenyl-diphosphatase (UDCPDP), EC 3.6.1.27
   Water + Undecaprenyl diphosphate → proton + hydrogenphosphate + Undecaprenyl phosphate  (cytosol)
   Genes: RLEG19_RS0115525

18. Teichoic acid glucose substituted export (TECAGE)
   Peptidoglycan polymer (n-1 subunits) + Prenol-45n teichoic acid-glucose substituted ⇌ glycerol teichoic acid (n=45), linked, glucose substituted + Undecaprenyl phosphate  (cytosol)
   Genes: RLEG19_RS0118095 and unknown gene

19. Teichoic acid unsubstituted export (TECAUE)
   Peptidoglycan polymer (n-1 subunits) + Prenol-45n teichoic acid ⇌ glycerol teichoic acid (n=45), linked, unsubstituted + Undecaprenyl phosphate  (cytosol)
   Genes: unknown gene and RLEG19_RS0118095

20. UDP-N-acetylenolpyruvoylglucosamine reductase (UAPGR), EC 1.1.1.158
   proton + Nicotinamide adenine dinucleotide phosphate - reduced + UDP-N-acetyl-3-O-(1-carboxyvinyl)-D-glucosamine → Nicotinamide adenine dinucleotide phosphate + UDP-N-acetylmuramate  (cytosol)
   Genes: RLEG19_RS0105985

21. UDP-N-acetylmuramoyl-L-alanine synthetase (UAMAS), EC 6.3.2.8
   L-alanine + ATP + UDP-N-acetylmuramate → ADP + proton + hydrogenphosphate + UDP-N-acetylmuramoyl-L-alanine  (cytosol)
   Genes: RLEG19_RS0105990

22. UDP-N-acetylmuramoyl-L-alanyl-D-glutamate synthetase (UAMAGS), EC 6.3.2.9
   ATP + D-Glutamate + UDP-N-acetylmuramoyl-L-alanine → ADP + proton + hydrogenphosphate + UDP-N-acetylmuramoyl-L-alanyl-D-glutamate  (cytosol)
   Genes: RLEG19_RS0106005

23. UDP-N-acetylmuramoyl-L-alanyl-D-glutamyl-meso-2,6-diaminopimelate synthetase (UAAGDS), EC 6.3.2.13
   meso-2,6-Diaminoheptanedioate + ATP + UDP-N-acetylmuramoyl-L-alanyl-D-glutamate → ADP + proton + hydrogenphosphate + UDP-N-acetylmuramoyl-L-alanyl-D-gamma-glutamyl-meso-2,6-diaminopimelate  (cytosol)
   Genes: RLEG19_RS0106020

24. UDP-N-acetylmuramoyl-L-alanyl-D-glutamyl-meso-2,6-diaminopimeloyl-D-alanyl-D-alanine synthetase (UGMDDS), EC 6.3.2.15
   D-Alanyl-D-alanine + ATP + UDP-N-acetylmuramoyl-L-alanyl-D-gamma-glutamyl-meso-2,6-diaminopimelate → ADP + proton + hydrogenphosphate + UDP-N-acetylmuramoyl-L-alanyl-D-glutamyl-meso-2,6-diaminopimeloyl-D-alanyl-D-alanine  (cytosol)

25. Undecaprenyl diphosphate synthase (UDCPDPS), EC 2.5.1.31
   Farnesyl diphosphate + 8 Isopentenyl diphosphate → 8 Diphosphate + Undecaprenyl diphosphate  (cytosol)
   Genes: RLEG19_RS0100200

Genes: RLEG19_RS0111885, RLEG19_RS0111890, RLEG19_RS0134600, RLEG19_RS0101005, RLEG19_RS0131570, RLEG19_RS0101060, RLEG19_RS0123380, RLEG19_RS0122800, RLEG19_RS0106010, RLEG19_RS0131145, RLEG19_RS0121480, RLEG19_RS0114595, RLEG19_RS0133215, RLEG19_RS0123420, RLEG19_RS0109435, RLEG19_RS0115060, RLEG19_RS0122735, RLEG19_RS0118095, RLEG19_RS0106020, RLEG19_RS0105995, RLEG19_RS0106005, RLEG19_RS0105990, RLEG19_RS0105985, RLEG19_RS0115525, RLEG19_RS0100200